Phenylalanine metabolism in Helicobacter pylori (strain India7)
Subsystem of Path2Models BMID000000142731, a genome-scale metabolic model of Helicobacter pylori (strain India7). It holds 6 reactions and 3 genes.
The model assigns no subsystems; reactions are grouped by the KEGG pathway of their KEGG reaction, so a group may be only a fragment of its pathway. Arrows are two-way because the pipeline did not curate directions.

1. L-Phenylalanine:2-oxoglutarate aminotransferase, EC 2.6.1.1, 2.6.1.24, 2.6.1.42, 2.6.1.5, 2.6.1.57, 2.6.1.58, 2.6.1.60, 2.6.1.7, 2.6.1.9
   2-oxoglutarate + L-phenylalanine <=> keto-phenylpyruvate + L-glutamate  (intracellular)
   Genes: HPIN_03280

2. D-phenylalanine:acceptor oxidoreductase (deaminating), EC 1.4.99.1
   H2O + D-phenylalanine zwitterion + an oxidized electron acceptor <=> NH4(+) + keto-phenylpyruvate + AH2  (intracellular)
   Genes: HPIN_04815

3. 2-phenylacetamide amidohydrolase, EC 3.5.1.4
   H(+) + H2O + 2-phenylacetamide <=> H(+) + NH4(+) + phenylacetate  (intracellular)
   Genes: HPIN_01340

4. L-phenylalanine:NAD+ oxidoreductase (deaminating), EC 1.4.1.20, 1.4.1.9
   H2O + NAD(+) + L-phenylalanine <=> H(+) + NADH(2-) + NH4(+) + keto-phenylpyruvate  (intracellular)
   Genes: HPIN_03280

5. L-Phenylalanine:oxygen oxidoreductase (deaminating), EC 1.4.3.2
   H2O + dioxygen + L-phenylalanine <=> NH4(+) + keto-phenylpyruvate + hydrogen peroxide  (intracellular)
   Genes: HPIN_03280

6. L-phenylalanine:pyruvate aminotransferase, EC 2.6.1.58
   pyruvate + L-phenylalanine <=> keto-phenylpyruvate + L-alanine zwitterion  (intracellular)
   Genes: HPIN_03280

Genes: HPIN_03280, HPIN_04815, HPIN_01340